One subsystem of MEintmetabat1091Balanced (celawson87/reverseEcology), a genome-scale metabolic model of an organism or community that the file does not name: 3 reactions and 1 gene.

1. ATP:(d)GMP phosphotransferase, EC 2.7.4.8
   ATP + GMP ⇌ ADP + GDP  (cytoplasm)
   Genes: kb|g.236095.CDS.779

2. guanylate kinase (GMP:dATP), EC 2.7.4.8
   GMP + dATP ⇌ dADP + GDP  (cytoplasm)
   Genes: kb|g.236095.CDS.779

3. ATP:(d)GMP phosphotransferase, EC 2.7.4.12, 2.7.4.8
   ATP + dGMP ⇌ ADP + dGDP  (cytoplasm)
   Genes: kb|g.236095.CDS.779

Subsystem: MLST|Purine conversions